CL_bin_17_pep (JianfengLiu1/Biohydrogen_GEMs_iMeta): Fatty acid synthesis
Organism: an organism or community that the file does not name
4 reactions and 4 genes.
The model file names no subsystems; reactions are grouped by the subsystem or pathway that their identifiers have in BiGG, VMH, KEGG or MetaCyc, so a group may be only a fragment of its pathway.

- Dodecanoyl-ACP (n-C12:0ACP) + 2 H+ + Malonyl-[acyl-carrier protein] + Nicotinamide adenine dinucleotide phosphate - reduced → Acyl carrier protein + CO2 + H2O + Nicotinamide adenine dinucleotide phosphate + Cis-tetradec-7-enoyl-[acyl-carrier protein] (n-C14:1) in the cytosol. Fatty acid biosynthesis (n-C14:1), encoded by CL_bin_17_GM000767.
- Acetyl-CoA + 23 H+ + 8 Malonyl CoA + 16 Nicotinamide adenine dinucleotide phosphate - reduced → 8 CO2 + 9 Coenzyme A + 7 H2O + 16 Nicotinamide adenine dinucleotide phosphate + Octadecanoate (n-C18:0) in the cytosol. B-ketoacyl synthetase (octadecanoate) (EC 2.3.1.41), encoded by (CL_bin_17_GM000050 and CL_bin_17_GM000156 and CL_bin_17_GM000767) or (CL_bin_17_GM000050 and CL_bin_17_GM000156 and CL_bin_17_GM000282 and CL_bin_17_GM000767).
- Acetyl-CoA + 22 H+ + 8 Malonyl CoA + 15 Nicotinamide adenine dinucleotide phosphate - reduced → 8 CO2 + 9 Coenzyme A + 7 H2O + 15 Nicotinamide adenine dinucleotide phosphate + Octadecenoate (n-C18:1) in the cytosol. B-ketoacyl synthetase (n-C18:1), encoded by (CL_bin_17_GM000050 and CL_bin_17_GM000156 and CL_bin_17_GM000767) or (CL_bin_17_GM000050 and CL_bin_17_GM000156 and CL_bin_17_GM000282 and CL_bin_17_GM000767).
- Acetyl-CoA + 19 H+ + 7 Malonyl CoA + 13 Nicotinamide adenine dinucleotide phosphate - reduced → 7 CO2 + 8 Coenzyme A + 6 H2O + Hexadecenoate (n-C16:1) + 13 Nicotinamide adenine dinucleotide phosphate in the cytosol. B-ketoacyl synthetase (n-C16:1), encoded by (CL_bin_17_GM000050 and CL_bin_17_GM000156 and CL_bin_17_GM000767) or (CL_bin_17_GM000050 and CL_bin_17_GM000156 and CL_bin_17_GM000282 and CL_bin_17_GM000767).